One subsystem of ecModel_batch (SysBioChalmers/EnzymeConstrained_humanModels), a genome-scale metabolic model of Homo sapiens: 21240 reactions and 2308 genes (part 92 of 103).
The model file names no subsystems; reactions are grouped by the subsystem or pathway that their identifiers have in BiGG, VMH, KEGG or MetaCyc, so a group may be only a fragment of its pathway.

reaction | equation | compartment | EC | gene rule | PMID
(reversible) (No1) | 1.55183e-06 prot_Q9BTZ2 [extracellular] + pmet_HMR_1123_REV [cytosol] => 10,11-dihydro-12R-hydroxy-LTC4 [cytosol] + NADP+ [cytosol] | several | - | DHRS4 | -
(reversible) (No2) | 1.55183e-06 prot_P16152 [extracellular] + pmet_HMR_1123_REV [cytosol] => 10,11-dihydro-12R-hydroxy-LTC4 [cytosol] + NADP+ [cytosol] | several | - | CBR1 | -
(reversible) (No3) | 1.55183e-06 prot_O75828 [extracellular] + pmet_HMR_1123_REV [cytosol] => 10,11-dihydro-12R-hydroxy-LTC4 [cytosol] + NADP+ [cytosol] | several | - | CBR3 | -
(reversible) (No1) | 1.55183e-06 prot_Q9BTZ2 [extracellular] + pmet_HMR_1124_REV [mitochondria] => 10,11-dihydro-12R-hydroxy-LTC4 [mitochondria] + NADP+ [mitochondria] | several | - | DHRS4 | -
(reversible) (No2) | 1.55183e-06 prot_P16152 [extracellular] + pmet_HMR_1124_REV [mitochondria] => 10,11-dihydro-12R-hydroxy-LTC4 [mitochondria] + NADP+ [mitochondria] | several | - | CBR1 | -
(reversible) (No3) | 1.55183e-06 prot_O75828 [extracellular] + pmet_HMR_1124_REV [mitochondria] => 10,11-dihydro-12R-hydroxy-LTC4 [mitochondria] + NADP+ [mitochondria] | several | - | CBR3 | -
(reversible) (No1) | 1.55183e-06 prot_Q9BTZ2 [extracellular] + pmet_HMR_1125_REV [peroxisome] => 10,11-dihydro-12R-hydroxy-LTC4 [peroxisome] + NADP+ [peroxisome] | several | - | DHRS4 | -
(reversible) (No2) | 1.55183e-06 prot_P16152 [extracellular] + pmet_HMR_1125_REV [peroxisome] => 10,11-dihydro-12R-hydroxy-LTC4 [peroxisome] + NADP+ [peroxisome] | several | - | CBR1 | -
(reversible) (No3) | 1.55183e-06 prot_O75828 [extracellular] + pmet_HMR_1125_REV [peroxisome] => 10,11-dihydro-12R-hydroxy-LTC4 [peroxisome] + NADP+ [peroxisome] | several | - | CBR3 | -
(reversible) (No1) | 0.00649773 prot_Q8IWW8 [extracellular] + pmet_HMR_1129_REV [cytosol] => 20-OH-LTB4 [cytosol] + NAD+ [cytosol] | several | - | ADHFE1 | -
(reversible) (No2) | 3.12813e-05 prot_P28332 [extracellular] + pmet_HMR_1129_REV [cytosol] => 20-OH-LTB4 [cytosol] + NAD+ [cytosol] | several | - | ADH6 | -
(reversible) (No3) | 3.12813e-05 prot_P07327 [extracellular] + pmet_HMR_1129_REV [cytosol] => 20-OH-LTB4 [cytosol] + NAD+ [cytosol] | several | - | ADH1A | -
(reversible) (No4) | 3.12813e-05 prot_P40394 [extracellular] + pmet_HMR_1129_REV [cytosol] => 20-OH-LTB4 [cytosol] + NAD+ [cytosol] | several | - | ADH7 | -
(reversible) (No5) | 3.12813e-05 prot_P00325 [extracellular] + pmet_HMR_1129_REV [cytosol] => 20-OH-LTB4 [cytosol] + NAD+ [cytosol] | several | - | ADH1B | -
(reversible) (No6) | 5.44662e-07 prot_P11766 [extracellular] + pmet_HMR_1129_REV [cytosol] => 20-OH-LTB4 [cytosol] + NAD+ [cytosol] | several | - | ADH5 | -
(reversible) (No7) | 3.12813e-05 prot_P00326 [extracellular] + pmet_HMR_1129_REV [cytosol] => 20-OH-LTB4 [cytosol] + NAD+ [cytosol] | several | - | ADH1C | -
(reversible) (No1) | 0.00649773 prot_Q8IWW8 [extracellular] + pmet_HMR_1130_REV [mitochondria] => 20-OH-LTB4 [mitochondria] + NAD+ [mitochondria] | several | - | ADHFE1 | -
(reversible) (No2) | 3.12813e-05 prot_P28332 [extracellular] + pmet_HMR_1130_REV [mitochondria] => 20-OH-LTB4 [mitochondria] + NAD+ [mitochondria] | several | - | ADH6 | -
(reversible) (No3) | 3.12813e-05 prot_P07327 [extracellular] + pmet_HMR_1130_REV [mitochondria] => 20-OH-LTB4 [mitochondria] + NAD+ [mitochondria] | several | - | ADH1A | -
(reversible) (No4) | 3.12813e-05 prot_P40394 [extracellular] + pmet_HMR_1130_REV [mitochondria] => 20-OH-LTB4 [mitochondria] + NAD+ [mitochondria] | several | - | ADH7 | -
(reversible) (No5) | 3.12813e-05 prot_P00325 [extracellular] + pmet_HMR_1130_REV [mitochondria] => 20-OH-LTB4 [mitochondria] + NAD+ [mitochondria] | several | - | ADH1B | -
(reversible) (No6) | 5.44662e-07 prot_P11766 [extracellular] + pmet_HMR_1130_REV [mitochondria] => 20-OH-LTB4 [mitochondria] + NAD+ [mitochondria] | several | - | ADH5 | -
(reversible) (No7) | 3.12813e-05 prot_P00326 [extracellular] + pmet_HMR_1130_REV [mitochondria] => 20-OH-LTB4 [mitochondria] + NAD+ [mitochondria] | several | - | ADH1C | -
(reversible) (No1) | 0.00649773 prot_Q8IWW8 [extracellular] + pmet_HMR_1131_REV [endoplasmic reticulum] => 20-OH-LTB4 [endoplasmic reticulum] + NAD+ [endoplasmic reticulum] | several | - | ADHFE1 | -
(reversible) (No2) | 3.12813e-05 prot_P28332 [extracellular] + pmet_HMR_1131_REV [endoplasmic reticulum] => 20-OH-LTB4 [endoplasmic reticulum] + NAD+ [endoplasmic reticulum] | several | - | ADH6 | -
(reversible) (No3) | 3.12813e-05 prot_P07327 [extracellular] + pmet_HMR_1131_REV [endoplasmic reticulum] => 20-OH-LTB4 [endoplasmic reticulum] + NAD+ [endoplasmic reticulum] | several | - | ADH1A | -
(reversible) (No4) | 3.12813e-05 prot_P40394 [extracellular] + pmet_HMR_1131_REV [endoplasmic reticulum] => 20-OH-LTB4 [endoplasmic reticulum] + NAD+ [endoplasmic reticulum] | several | - | ADH7 | -
(reversible) (No5) | 3.12813e-05 prot_P00325 [extracellular] + pmet_HMR_1131_REV [endoplasmic reticulum] => 20-OH-LTB4 [endoplasmic reticulum] + NAD+ [endoplasmic reticulum] | several | - | ADH1B | -
(reversible) (No6) | 5.44662e-07 prot_P11766 [extracellular] + pmet_HMR_1131_REV [endoplasmic reticulum] => 20-OH-LTB4 [endoplasmic reticulum] + NAD+ [endoplasmic reticulum] | several | - | ADH5 | -
(reversible) (No7) | 3.12813e-05 prot_P00326 [extracellular] + pmet_HMR_1131_REV [endoplasmic reticulum] => 20-OH-LTB4 [endoplasmic reticulum] + NAD+ [endoplasmic reticulum] | several | - | ADH1C | -
(reversible) (No1) | 7.93651e-05 prot_P51648 [extracellular] + pmet_HMR_1132_REV [cytosol] => 20-COOH-LTB4 [cytosol] + H+ [cytosol] + NADH [cytosol] | several | - | ALDH3A2 | -
(reversible) (No2) | 7.93651e-05 prot_P05091 [extracellular] + pmet_HMR_1132_REV [cytosol] => 20-COOH-LTB4 [cytosol] + H+ [cytosol] + NADH [cytosol] | several | - | ALDH2 | -
(reversible) (No3) | 7.93651e-05 prot_P30837 [extracellular] + pmet_HMR_1132_REV [cytosol] => 20-COOH-LTB4 [cytosol] + H+ [cytosol] + NADH [cytosol] | several | - | ALDH1B1 | -
(reversible) (No4) | 7.93651e-05 prot_P49189 [extracellular] + pmet_HMR_1132_REV [cytosol] => 20-COOH-LTB4 [cytosol] + H+ [cytosol] + NADH [cytosol] | several | - | ALDH9A1 | -
(reversible) (No5) | 7.93651e-05 prot_P49419 [extracellular] + pmet_HMR_1132_REV [cytosol] => 20-COOH-LTB4 [cytosol] + H+ [cytosol] + NADH [cytosol] | several | - | ALDH7A1 | -
(reversible) (No1) | 7.93651e-05 prot_P51648 [extracellular] + pmet_HMR_1133_REV [mitochondria] => 20-COOH-LTB4 [mitochondria] + H+ [mitochondria] + NADH [mitochondria] | several | - | ALDH3A2 | -
(reversible) (No2) | 7.93651e-05 prot_P05091 [extracellular] + pmet_HMR_1133_REV [mitochondria] => 20-COOH-LTB4 [mitochondria] + H+ [mitochondria] + NADH [mitochondria] | several | - | ALDH2 | -
(reversible) (No3) | 7.93651e-05 prot_P30837 [extracellular] + pmet_HMR_1133_REV [mitochondria] => 20-COOH-LTB4 [mitochondria] + H+ [mitochondria] + NADH [mitochondria] | several | - | ALDH1B1 | -
(reversible) (No4) | 7.93651e-05 prot_P49189 [extracellular] + pmet_HMR_1133_REV [mitochondria] => 20-COOH-LTB4 [mitochondria] + H+ [mitochondria] + NADH [mitochondria] | several | - | ALDH9A1 | -
(reversible) (No5) | 7.93651e-05 prot_P49419 [extracellular] + pmet_HMR_1133_REV [mitochondria] => 20-COOH-LTB4 [mitochondria] + H+ [mitochondria] + NADH [mitochondria] | several | - | ALDH7A1 | -
(reversible) (No1) | 7.93651e-05 prot_P51648 [extracellular] + pmet_HMR_1134_REV [endoplasmic reticulum] => 20-COOH-LTB4 [endoplasmic reticulum] + H+ [endoplasmic reticulum] + NADH [endoplasmic reticulum] | several | - | ALDH3A2 | -
(reversible) (No2) | 7.93651e-05 prot_P05091 [extracellular] + pmet_HMR_1134_REV [endoplasmic reticulum] => 20-COOH-LTB4 [endoplasmic reticulum] + H+ [endoplasmic reticulum] + NADH [endoplasmic reticulum] | several | - | ALDH2 | -
(reversible) (No3) | 7.93651e-05 prot_P30837 [extracellular] + pmet_HMR_1134_REV [endoplasmic reticulum] => 20-COOH-LTB4 [endoplasmic reticulum] + H+ [endoplasmic reticulum] + NADH [endoplasmic reticulum] | several | - | ALDH1B1 | -
(reversible) (No4) | 7.93651e-05 prot_P49189 [extracellular] + pmet_HMR_1134_REV [endoplasmic reticulum] => 20-COOH-LTB4 [endoplasmic reticulum] + H+ [endoplasmic reticulum] + NADH [endoplasmic reticulum] | several | - | ALDH9A1 | -
(reversible) (No5) | 7.93651e-05 prot_P49419 [extracellular] + pmet_HMR_1134_REV [endoplasmic reticulum] => 20-COOH-LTB4 [endoplasmic reticulum] + H+ [endoplasmic reticulum] + NADH [endoplasmic reticulum] | several | - | ALDH7A1 | -
(reversible) (No1) | 1.14312e-06 prot_Q9BTZ2 [extracellular] + pmet_HMR_1146_REV [cytosol] => 5-oxo-6-trans-LTB4 [cytosol] + H+ [cytosol] + NADPH [cytosol] | several | - | DHRS4 | -
(reversible) (No2) | 1.14312e-06 prot_P16152 [extracellular] + pmet_HMR_1146_REV [cytosol] => 5-oxo-6-trans-LTB4 [cytosol] + H+ [cytosol] + NADPH [cytosol] | several | - | CBR1 | -
(reversible) (No3) | 1.14312e-06 prot_O75828 [extracellular] + pmet_HMR_1146_REV [cytosol] => 5-oxo-6-trans-LTB4 [cytosol] + H+ [cytosol] + NADPH [cytosol] | several | - | CBR3 | -
(reversible) (No1) | 1.14312e-06 prot_Q9BTZ2 [extracellular] + pmet_HMR_1147_REV [mitochondria] => 5-oxo-6-trans-LTB4 [mitochondria] + H+ [mitochondria] + NADPH [mitochondria] | several | - | DHRS4 | -
(reversible) (No2) | 1.14312e-06 prot_P16152 [extracellular] + pmet_HMR_1147_REV [mitochondria] => 5-oxo-6-trans-LTB4 [mitochondria] + H+ [mitochondria] + NADPH [mitochondria] | several | - | CBR1 | -
(reversible) (No3) | 1.14312e-06 prot_O75828 [extracellular] + pmet_HMR_1147_REV [mitochondria] => 5-oxo-6-trans-LTB4 [mitochondria] + H+ [mitochondria] + NADPH [mitochondria] | several | - | CBR3 | -
(reversible) (No1) | 1.14312e-06 prot_Q9BTZ2 [extracellular] + pmet_HMR_1148_REV [peroxisome] => 5-oxo-6-trans-LTB4 [peroxisome] + H+ [peroxisome] + NADPH [peroxisome] | several | - | DHRS4 | -
(reversible) (No2) | 1.14312e-06 prot_P16152 [extracellular] + pmet_HMR_1148_REV [peroxisome] => 5-oxo-6-trans-LTB4 [peroxisome] + H+ [peroxisome] + NADPH [peroxisome] | several | - | CBR1 | -
(reversible) (No3) | 1.14312e-06 prot_O75828 [extracellular] + pmet_HMR_1148_REV [peroxisome] => 5-oxo-6-trans-LTB4 [peroxisome] + H+ [peroxisome] + NADPH [peroxisome] | several | - | CBR3 | -
(reversible) (No1) | 2.26943e-06 prot_P10635 [extracellular] + pmet_HMR_1149_REV [cytosol] => 5-oxo-6-trans-LTB4 [cytosol] + H+ [cytosol] + NADPH [cytosol] | several | - | CYP2D6 | -
(reversible) (No2) | 2.26943e-06 prot_P20815 [extracellular] + pmet_HMR_1149_REV [cytosol] => 5-oxo-6-trans-LTB4 [cytosol] + H+ [cytosol] + NADPH [cytosol] | several | - | CYP3A5 | -
(reversible) (No3) | 2.26943e-06 prot_P33260 [extracellular] + pmet_HMR_1149_REV [cytosol] => 5-oxo-6-trans-LTB4 [cytosol] + H+ [cytosol] + NADPH [cytosol] | several | - | CYP2C18 | -
(reversible) (No4) | 6.56685e-06 prot_P05181 [extracellular] + pmet_HMR_1149_REV [cytosol] => 5-oxo-6-trans-LTB4 [cytosol] + H+ [cytosol] + NADPH [cytosol] | several | - | CYP2E1 | -
(reversible) (No5) | 2.26943e-06 prot_P51589 [extracellular] + pmet_HMR_1149_REV [cytosol] => 5-oxo-6-trans-LTB4 [cytosol] + H+ [cytosol] + NADPH [cytosol] | several | - | CYP2J2 | -
(reversible) (No6) | 5.31632e-06 prot_P11511 [extracellular] + pmet_HMR_1149_REV [cytosol] => 5-oxo-6-trans-LTB4 [cytosol] + H+ [cytosol] + NADPH [cytosol] | several | - | CYP19A1 | -
(reversible) (No7) | 2.26943e-06 prot_Q16678 [extracellular] + pmet_HMR_1149_REV [cytosol] => 5-oxo-6-trans-LTB4 [cytosol] + H+ [cytosol] + NADPH [cytosol] | several | - | CYP1B1 | -
(reversible) (No8) | 6.56685e-06 prot_P11712 [extracellular] + pmet_HMR_1149_REV [cytosol] => 5-oxo-6-trans-LTB4 [cytosol] + H+ [cytosol] + NADPH [cytosol] | several | - | CYP2C9 | -
(reversible) (No9) | 2.26943e-06 prot_P10632 [extracellular] + pmet_HMR_1149_REV [cytosol] => 5-oxo-6-trans-LTB4 [cytosol] + H+ [cytosol] + NADPH [cytosol] | several | - | CYP2C8 | -
(reversible) (No10) | 2.26943e-06 prot_P04798 [extracellular] + pmet_HMR_1149_REV [cytosol] => 5-oxo-6-trans-LTB4 [cytosol] + H+ [cytosol] + NADPH [cytosol] | several | - | CYP1A1 | -
(reversible) (No11) | 2.26943e-06 prot_P05177 [extracellular] + pmet_HMR_1149_REV [cytosol] => 5-oxo-6-trans-LTB4 [cytosol] + H+ [cytosol] + NADPH [cytosol] | several | - | CYP1A2 | -
(reversible) (No12) | 2.26943e-06 prot_P13584 [extracellular] + pmet_HMR_1149_REV [cytosol] => 5-oxo-6-trans-LTB4 [cytosol] + H+ [cytosol] + NADPH [cytosol] | several | - | CYP4B1 | -
(reversible) (No13) | 2.26943e-06 prot_Q7Z449 [extracellular] + pmet_HMR_1149_REV [cytosol] => 5-oxo-6-trans-LTB4 [cytosol] + H+ [cytosol] + NADPH [cytosol] | several | - | CYP2U1 | -
(reversible) (No14) | 6.56685e-06 prot_P08684 [extracellular] + pmet_HMR_1149_REV [cytosol] => 5-oxo-6-trans-LTB4 [cytosol] + H+ [cytosol] + NADPH [cytosol] | several | - | CYP3A4 | -
(reversible) (No15) | 2.26943e-06 prot_P24462 [extracellular] + pmet_HMR_1149_REV [cytosol] => 5-oxo-6-trans-LTB4 [cytosol] + H+ [cytosol] + NADPH [cytosol] | several | - | CYP3A7 | -
(reversible) (No16) | 2.26943e-06 prot_Q96SQ9 [extracellular] + pmet_HMR_1149_REV [cytosol] => 5-oxo-6-trans-LTB4 [cytosol] + H+ [cytosol] + NADPH [cytosol] | several | - | CYP2S1 | -
(reversible) (No17) | 6.56685e-06 prot_Q9HBI6 [extracellular] + pmet_HMR_1149_REV [cytosol] => 5-oxo-6-trans-LTB4 [cytosol] + H+ [cytosol] + NADPH [cytosol] | several | - | CYP4F11 | -
(reversible) (No18) | 2.26943e-06 prot_Q86W10 [extracellular] + pmet_HMR_1149_REV [cytosol] => 5-oxo-6-trans-LTB4 [cytosol] + H+ [cytosol] + NADPH [cytosol] | several | - | CYP4Z1 | -
(reversible) (No19) | 2.26943e-06 prot_Q9HCS2 [extracellular] + pmet_HMR_1149_REV [cytosol] => 5-oxo-6-trans-LTB4 [cytosol] + H+ [cytosol] + NADPH [cytosol] | several | - | CYP4F12 | -
(reversible) (No20) | 2.26943e-06 prot_Q8N118 [extracellular] + pmet_HMR_1149_REV [cytosol] => 5-oxo-6-trans-LTB4 [cytosol] + H+ [cytosol] + NADPH [cytosol] | several | - | CYP4X1 | -
(reversible) (No21) | 2.26943e-06 prot_P98187 [extracellular] + pmet_HMR_1149_REV [cytosol] => 5-oxo-6-trans-LTB4 [cytosol] + H+ [cytosol] + NADPH [cytosol] | several | - | CYP4F8 | -
(reversible) (No22) | 6.56685e-06 prot_P20813 [extracellular] + pmet_HMR_1149_REV [cytosol] => 5-oxo-6-trans-LTB4 [cytosol] + H+ [cytosol] + NADPH [cytosol] | several | - | CYP2B6 | -
(reversible) (No23) | 2.26943e-06 prot_P24903 [extracellular] + pmet_HMR_1149_REV [cytosol] => 5-oxo-6-trans-LTB4 [cytosol] + H+ [cytosol] + NADPH [cytosol] | several | - | CYP2F1 | -
(reversible) (No24) | 2.26943e-06 prot_Q16696 [extracellular] + pmet_HMR_1149_REV [cytosol] => 5-oxo-6-trans-LTB4 [cytosol] + H+ [cytosol] + NADPH [cytosol] | several | - | CYP2A13 | -
(reversible) (No25) | 2.26943e-06 prot_P20853 [extracellular] + pmet_HMR_1149_REV [cytosol] => 5-oxo-6-trans-LTB4 [cytosol] + H+ [cytosol] + NADPH [cytosol] | several | - | CYP2A7 | -
(reversible) (No26) | 6.56685e-06 prot_P11509 [extracellular] + pmet_HMR_1149_REV [cytosol] => 5-oxo-6-trans-LTB4 [cytosol] + H+ [cytosol] + NADPH [cytosol] | several | - | CYP2A6 | -
(reversible) (No1) | 2.26943e-06 prot_P10635 [extracellular] + pmet_HMR_1150_REV [mitochondria] => 5-oxo-6-trans-LTB4 [mitochondria] + H+ [mitochondria] + NADPH [mitochondria] | several | - | CYP2D6 | -
(reversible) (No2) | 2.26943e-06 prot_P20815 [extracellular] + pmet_HMR_1150_REV [mitochondria] => 5-oxo-6-trans-LTB4 [mitochondria] + H+ [mitochondria] + NADPH [mitochondria] | several | - | CYP3A5 | -
(reversible) (No3) | 2.26943e-06 prot_P33260 [extracellular] + pmet_HMR_1150_REV [mitochondria] => 5-oxo-6-trans-LTB4 [mitochondria] + H+ [mitochondria] + NADPH [mitochondria] | several | - | CYP2C18 | -
(reversible) (No4) | 6.56685e-06 prot_P05181 [extracellular] + pmet_HMR_1150_REV [mitochondria] => 5-oxo-6-trans-LTB4 [mitochondria] + H+ [mitochondria] + NADPH [mitochondria] | several | - | CYP2E1 | -
(reversible) (No5) | 2.26943e-06 prot_P51589 [extracellular] + pmet_HMR_1150_REV [mitochondria] => 5-oxo-6-trans-LTB4 [mitochondria] + H+ [mitochondria] + NADPH [mitochondria] | several | - | CYP2J2 | -
(reversible) (No6) | 5.31632e-06 prot_P11511 [extracellular] + pmet_HMR_1150_REV [mitochondria] => 5-oxo-6-trans-LTB4 [mitochondria] + H+ [mitochondria] + NADPH [mitochondria] | several | - | CYP19A1 | -
(reversible) (No7) | 2.26943e-06 prot_Q16678 [extracellular] + pmet_HMR_1150_REV [mitochondria] => 5-oxo-6-trans-LTB4 [mitochondria] + H+ [mitochondria] + NADPH [mitochondria] | several | - | CYP1B1 | -
(reversible) (No8) | 6.56685e-06 prot_P11712 [extracellular] + pmet_HMR_1150_REV [mitochondria] => 5-oxo-6-trans-LTB4 [mitochondria] + H+ [mitochondria] + NADPH [mitochondria] | several | - | CYP2C9 | -
(reversible) (No9) | 2.26943e-06 prot_P10632 [extracellular] + pmet_HMR_1150_REV [mitochondria] => 5-oxo-6-trans-LTB4 [mitochondria] + H+ [mitochondria] + NADPH [mitochondria] | several | - | CYP2C8 | -
(reversible) (No10) | 2.26943e-06 prot_P04798 [extracellular] + pmet_HMR_1150_REV [mitochondria] => 5-oxo-6-trans-LTB4 [mitochondria] + H+ [mitochondria] + NADPH [mitochondria] | several | - | CYP1A1 | -
(reversible) (No11) | 2.26943e-06 prot_P05177 [extracellular] + pmet_HMR_1150_REV [mitochondria] => 5-oxo-6-trans-LTB4 [mitochondria] + H+ [mitochondria] + NADPH [mitochondria] | several | - | CYP1A2 | -
(reversible) (No12) | 2.26943e-06 prot_P13584 [extracellular] + pmet_HMR_1150_REV [mitochondria] => 5-oxo-6-trans-LTB4 [mitochondria] + H+ [mitochondria] + NADPH [mitochondria] | several | - | CYP4B1 | -
(reversible) (No13) | 2.26943e-06 prot_Q7Z449 [extracellular] + pmet_HMR_1150_REV [mitochondria] => 5-oxo-6-trans-LTB4 [mitochondria] + H+ [mitochondria] + NADPH [mitochondria] | several | - | CYP2U1 | -
(reversible) (No14) | 6.56685e-06 prot_P08684 [extracellular] + pmet_HMR_1150_REV [mitochondria] => 5-oxo-6-trans-LTB4 [mitochondria] + H+ [mitochondria] + NADPH [mitochondria] | several | - | CYP3A4 | -
(reversible) (No15) | 2.26943e-06 prot_P24462 [extracellular] + pmet_HMR_1150_REV [mitochondria] => 5-oxo-6-trans-LTB4 [mitochondria] + H+ [mitochondria] + NADPH [mitochondria] | several | - | CYP3A7 | -
(reversible) (No16) | 2.26943e-06 prot_Q96SQ9 [extracellular] + pmet_HMR_1150_REV [mitochondria] => 5-oxo-6-trans-LTB4 [mitochondria] + H+ [mitochondria] + NADPH [mitochondria] | several | - | CYP2S1 | -
(reversible) (No17) | 6.56685e-06 prot_Q9HBI6 [extracellular] + pmet_HMR_1150_REV [mitochondria] => 5-oxo-6-trans-LTB4 [mitochondria] + H+ [mitochondria] + NADPH [mitochondria] | several | - | CYP4F11 | -
(reversible) (No18) | 2.26943e-06 prot_Q86W10 [extracellular] + pmet_HMR_1150_REV [mitochondria] => 5-oxo-6-trans-LTB4 [mitochondria] + H+ [mitochondria] + NADPH [mitochondria] | several | - | CYP4Z1 | -
(reversible) (No19) | 2.26943e-06 prot_Q9HCS2 [extracellular] + pmet_HMR_1150_REV [mitochondria] => 5-oxo-6-trans-LTB4 [mitochondria] + H+ [mitochondria] + NADPH [mitochondria] | several | - | CYP4F12 | -
(reversible) (No20) | 2.26943e-06 prot_Q8N118 [extracellular] + pmet_HMR_1150_REV [mitochondria] => 5-oxo-6-trans-LTB4 [mitochondria] + H+ [mitochondria] + NADPH [mitochondria] | several | - | CYP4X1 | -
(reversible) (No21) | 2.26943e-06 prot_P98187 [extracellular] + pmet_HMR_1150_REV [mitochondria] => 5-oxo-6-trans-LTB4 [mitochondria] + H+ [mitochondria] + NADPH [mitochondria] | several | - | CYP4F8 | -
(reversible) (No22) | 6.56685e-06 prot_P20813 [extracellular] + pmet_HMR_1150_REV [mitochondria] => 5-oxo-6-trans-LTB4 [mitochondria] + H+ [mitochondria] + NADPH [mitochondria] | several | - | CYP2B6 | -
(reversible) (No23) | 2.26943e-06 prot_P24903 [extracellular] + pmet_HMR_1150_REV [mitochondria] => 5-oxo-6-trans-LTB4 [mitochondria] + H+ [mitochondria] + NADPH [mitochondria] | several | - | CYP2F1 | -
(reversible) (No24) | 2.26943e-06 prot_Q16696 [extracellular] + pmet_HMR_1150_REV [mitochondria] => 5-oxo-6-trans-LTB4 [mitochondria] + H+ [mitochondria] + NADPH [mitochondria] | several | - | CYP2A13 | -
(reversible) (No25) | 2.26943e-06 prot_P20853 [extracellular] + pmet_HMR_1150_REV [mitochondria] => 5-oxo-6-trans-LTB4 [mitochondria] + H+ [mitochondria] + NADPH [mitochondria] | several | - | CYP2A7 | -
(reversible) (No26) | 6.56685e-06 prot_P11509 [extracellular] + pmet_HMR_1150_REV [mitochondria] => 5-oxo-6-trans-LTB4 [mitochondria] + H+ [mitochondria] + NADPH [mitochondria] | several | - | CYP2A6 | -
(reversible) (No1) | 2.26943e-06 prot_P10635 [extracellular] + pmet_HMR_1151_REV [endoplasmic reticulum] => 5-oxo-6-trans-LTB4 [endoplasmic reticulum] + H+ [endoplasmic reticulum] + NADPH [endoplasmic reticulum] | several | - | CYP2D6 | -
(reversible) (No2) | 2.26943e-06 prot_P20815 [extracellular] + pmet_HMR_1151_REV [endoplasmic reticulum] => 5-oxo-6-trans-LTB4 [endoplasmic reticulum] + H+ [endoplasmic reticulum] + NADPH [endoplasmic reticulum] | several | - | CYP3A5 | -
(reversible) (No3) | 2.26943e-06 prot_P33260 [extracellular] + pmet_HMR_1151_REV [endoplasmic reticulum] => 5-oxo-6-trans-LTB4 [endoplasmic reticulum] + H+ [endoplasmic reticulum] + NADPH [endoplasmic reticulum] | several | - | CYP2C18 | -
(reversible) (No4) | 6.56685e-06 prot_P05181 [extracellular] + pmet_HMR_1151_REV [endoplasmic reticulum] => 5-oxo-6-trans-LTB4 [endoplasmic reticulum] + H+ [endoplasmic reticulum] + NADPH [endoplasmic reticulum] | several | - | CYP2E1 | -
(reversible) (No5) | 2.26943e-06 prot_P51589 [extracellular] + pmet_HMR_1151_REV [endoplasmic reticulum] => 5-oxo-6-trans-LTB4 [endoplasmic reticulum] + H+ [endoplasmic reticulum] + NADPH [endoplasmic reticulum] | several | - | CYP2J2 | -
(reversible) (No6) | 5.31632e-06 prot_P11511 [extracellular] + pmet_HMR_1151_REV [endoplasmic reticulum] => 5-oxo-6-trans-LTB4 [endoplasmic reticulum] + H+ [endoplasmic reticulum] + NADPH [endoplasmic reticulum] | several | - | CYP19A1 | -
(reversible) (No7) | 2.26943e-06 prot_Q16678 [extracellular] + pmet_HMR_1151_REV [endoplasmic reticulum] => 5-oxo-6-trans-LTB4 [endoplasmic reticulum] + H+ [endoplasmic reticulum] + NADPH [endoplasmic reticulum] | several | - | CYP1B1 | -
(reversible) (No8) | 6.56685e-06 prot_P11712 [extracellular] + pmet_HMR_1151_REV [endoplasmic reticulum] => 5-oxo-6-trans-LTB4 [endoplasmic reticulum] + H+ [endoplasmic reticulum] + NADPH [endoplasmic reticulum] | several | - | CYP2C9 | -
(reversible) (No9) | 2.26943e-06 prot_P10632 [extracellular] + pmet_HMR_1151_REV [endoplasmic reticulum] => 5-oxo-6-trans-LTB4 [endoplasmic reticulum] + H+ [endoplasmic reticulum] + NADPH [endoplasmic reticulum] | several | - | CYP2C8 | -
(reversible) (No10) | 2.26943e-06 prot_P04798 [extracellular] + pmet_HMR_1151_REV [endoplasmic reticulum] => 5-oxo-6-trans-LTB4 [endoplasmic reticulum] + H+ [endoplasmic reticulum] + NADPH [endoplasmic reticulum] | several | - | CYP1A1 | -
(reversible) (No11) | 2.26943e-06 prot_P05177 [extracellular] + pmet_HMR_1151_REV [endoplasmic reticulum] => 5-oxo-6-trans-LTB4 [endoplasmic reticulum] + H+ [endoplasmic reticulum] + NADPH [endoplasmic reticulum] | several | - | CYP1A2 | -
(reversible) (No12) | 2.26943e-06 prot_P13584 [extracellular] + pmet_HMR_1151_REV [endoplasmic reticulum] => 5-oxo-6-trans-LTB4 [endoplasmic reticulum] + H+ [endoplasmic reticulum] + NADPH [endoplasmic reticulum] | several | - | CYP4B1 | -
(reversible) (No13) | 2.26943e-06 prot_Q7Z449 [extracellular] + pmet_HMR_1151_REV [endoplasmic reticulum] => 5-oxo-6-trans-LTB4 [endoplasmic reticulum] + H+ [endoplasmic reticulum] + NADPH [endoplasmic reticulum] | several | - | CYP2U1 | -
(reversible) (No14) | 6.56685e-06 prot_P08684 [extracellular] + pmet_HMR_1151_REV [endoplasmic reticulum] => 5-oxo-6-trans-LTB4 [endoplasmic reticulum] + H+ [endoplasmic reticulum] + NADPH [endoplasmic reticulum] | several | - | CYP3A4 | -
(reversible) (No15) | 2.26943e-06 prot_P24462 [extracellular] + pmet_HMR_1151_REV [endoplasmic reticulum] => 5-oxo-6-trans-LTB4 [endoplasmic reticulum] + H+ [endoplasmic reticulum] + NADPH [endoplasmic reticulum] | several | - | CYP3A7 | -
(reversible) (No16) | 2.26943e-06 prot_Q96SQ9 [extracellular] + pmet_HMR_1151_REV [endoplasmic reticulum] => 5-oxo-6-trans-LTB4 [endoplasmic reticulum] + H+ [endoplasmic reticulum] + NADPH [endoplasmic reticulum] | several | - | CYP2S1 | -
(reversible) (No17) | 6.56685e-06 prot_Q9HBI6 [extracellular] + pmet_HMR_1151_REV [endoplasmic reticulum] => 5-oxo-6-trans-LTB4 [endoplasmic reticulum] + H+ [endoplasmic reticulum] + NADPH [endoplasmic reticulum] | several | - | CYP4F11 | -
(reversible) (No18) | 2.26943e-06 prot_Q86W10 [extracellular] + pmet_HMR_1151_REV [endoplasmic reticulum] => 5-oxo-6-trans-LTB4 [endoplasmic reticulum] + H+ [endoplasmic reticulum] + NADPH [endoplasmic reticulum] | several | - | CYP4Z1 | -
(reversible) (No19) | 2.26943e-06 prot_Q9HCS2 [extracellular] + pmet_HMR_1151_REV [endoplasmic reticulum] => 5-oxo-6-trans-LTB4 [endoplasmic reticulum] + H+ [endoplasmic reticulum] + NADPH [endoplasmic reticulum] | several | - | CYP4F12 | -
(reversible) (No20) | 2.26943e-06 prot_Q8N118 [extracellular] + pmet_HMR_1151_REV [endoplasmic reticulum] => 5-oxo-6-trans-LTB4 [endoplasmic reticulum] + H+ [endoplasmic reticulum] + NADPH [endoplasmic reticulum] | several | - | CYP4X1 | -
(reversible) (No21) | 2.26943e-06 prot_P98187 [extracellular] + pmet_HMR_1151_REV [endoplasmic reticulum] => 5-oxo-6-trans-LTB4 [endoplasmic reticulum] + H+ [endoplasmic reticulum] + NADPH [endoplasmic reticulum] | several | - | CYP4F8 | -
(reversible) (No22) | 6.56685e-06 prot_P20813 [extracellular] + pmet_HMR_1151_REV [endoplasmic reticulum] => 5-oxo-6-trans-LTB4 [endoplasmic reticulum] + H+ [endoplasmic reticulum] + NADPH [endoplasmic reticulum] | several | - | CYP2B6 | -
(reversible) (No23) | 2.26943e-06 prot_P24903 [extracellular] + pmet_HMR_1151_REV [endoplasmic reticulum] => 5-oxo-6-trans-LTB4 [endoplasmic reticulum] + H+ [endoplasmic reticulum] + NADPH [endoplasmic reticulum] | several | - | CYP2F1 | -
(reversible) (No24) | 2.26943e-06 prot_Q16696 [extracellular] + pmet_HMR_1151_REV [endoplasmic reticulum] => 5-oxo-6-trans-LTB4 [endoplasmic reticulum] + H+ [endoplasmic reticulum] + NADPH [endoplasmic reticulum] | several | - | CYP2A13 | -
(reversible) (No25) | 2.26943e-06 prot_P20853 [extracellular] + pmet_HMR_1151_REV [endoplasmic reticulum] => 5-oxo-6-trans-LTB4 [endoplasmic reticulum] + H+ [endoplasmic reticulum] + NADPH [endoplasmic reticulum] | several | - | CYP2A7 | -
(reversible) (No26) | 6.56685e-06 prot_P11509 [extracellular] + pmet_HMR_1151_REV [endoplasmic reticulum] => 5-oxo-6-trans-LTB4 [endoplasmic reticulum] + H+ [endoplasmic reticulum] + NADPH [endoplasmic reticulum] | several | - | CYP2A6 | -
(reversible) (No1) | 2.26943e-06 prot_P10635 [extracellular] + pmet_HMR_1152_REV [peroxisome] => 5-oxo-6-trans-LTB4 [peroxisome] + H+ [peroxisome] + NADPH [peroxisome] | several | - | CYP2D6 | -
(reversible) (No2) | 2.26943e-06 prot_P20815 [extracellular] + pmet_HMR_1152_REV [peroxisome] => 5-oxo-6-trans-LTB4 [peroxisome] + H+ [peroxisome] + NADPH [peroxisome] | several | - | CYP3A5 | -
(reversible) (No3) | 2.26943e-06 prot_P33260 [extracellular] + pmet_HMR_1152_REV [peroxisome] => 5-oxo-6-trans-LTB4 [peroxisome] + H+ [peroxisome] + NADPH [peroxisome] | several | - | CYP2C18 | -
(reversible) (No4) | 6.56685e-06 prot_P05181 [extracellular] + pmet_HMR_1152_REV [peroxisome] => 5-oxo-6-trans-LTB4 [peroxisome] + H+ [peroxisome] + NADPH [peroxisome] | several | - | CYP2E1 | -
(reversible) (No5) | 2.26943e-06 prot_P51589 [extracellular] + pmet_HMR_1152_REV [peroxisome] => 5-oxo-6-trans-LTB4 [peroxisome] + H+ [peroxisome] + NADPH [peroxisome] | several | - | CYP2J2 | -
(reversible) (No6) | 5.31632e-06 prot_P11511 [extracellular] + pmet_HMR_1152_REV [peroxisome] => 5-oxo-6-trans-LTB4 [peroxisome] + H+ [peroxisome] + NADPH [peroxisome] | several | - | CYP19A1 | -
(reversible) (No7) | 2.26943e-06 prot_Q16678 [extracellular] + pmet_HMR_1152_REV [peroxisome] => 5-oxo-6-trans-LTB4 [peroxisome] + H+ [peroxisome] + NADPH [peroxisome] | several | - | CYP1B1 | -
(reversible) (No8) | 6.56685e-06 prot_P11712 [extracellular] + pmet_HMR_1152_REV [peroxisome] => 5-oxo-6-trans-LTB4 [peroxisome] + H+ [peroxisome] + NADPH [peroxisome] | several | - | CYP2C9 | -
(reversible) (No9) | 2.26943e-06 prot_P10632 [extracellular] + pmet_HMR_1152_REV [peroxisome] => 5-oxo-6-trans-LTB4 [peroxisome] + H+ [peroxisome] + NADPH [peroxisome] | several | - | CYP2C8 | -
(reversible) (No10) | 2.26943e-06 prot_P04798 [extracellular] + pmet_HMR_1152_REV [peroxisome] => 5-oxo-6-trans-LTB4 [peroxisome] + H+ [peroxisome] + NADPH [peroxisome] | several | - | CYP1A1 | -
(reversible) (No11) | 2.26943e-06 prot_P05177 [extracellular] + pmet_HMR_1152_REV [peroxisome] => 5-oxo-6-trans-LTB4 [peroxisome] + H+ [peroxisome] + NADPH [peroxisome] | several | - | CYP1A2 | -
(reversible) (No12) | 2.26943e-06 prot_P13584 [extracellular] + pmet_HMR_1152_REV [peroxisome] => 5-oxo-6-trans-LTB4 [peroxisome] + H+ [peroxisome] + NADPH [peroxisome] | several | - | CYP4B1 | -
(reversible) (No13) | 2.26943e-06 prot_Q7Z449 [extracellular] + pmet_HMR_1152_REV [peroxisome] => 5-oxo-6-trans-LTB4 [peroxisome] + H+ [peroxisome] + NADPH [peroxisome] | several | - | CYP2U1 | -
(reversible) (No14) | 6.56685e-06 prot_P08684 [extracellular] + pmet_HMR_1152_REV [peroxisome] => 5-oxo-6-trans-LTB4 [peroxisome] + H+ [peroxisome] + NADPH [peroxisome] | several | - | CYP3A4 | -
(reversible) (No15) | 2.26943e-06 prot_P24462 [extracellular] + pmet_HMR_1152_REV [peroxisome] => 5-oxo-6-trans-LTB4 [peroxisome] + H+ [peroxisome] + NADPH [peroxisome] | several | - | CYP3A7 | -
(reversible) (No16) | 2.26943e-06 prot_Q96SQ9 [extracellular] + pmet_HMR_1152_REV [peroxisome] => 5-oxo-6-trans-LTB4 [peroxisome] + H+ [peroxisome] + NADPH [peroxisome] | several | - | CYP2S1 | -
(reversible) (No17) | 6.56685e-06 prot_Q9HBI6 [extracellular] + pmet_HMR_1152_REV [peroxisome] => 5-oxo-6-trans-LTB4 [peroxisome] + H+ [peroxisome] + NADPH [peroxisome] | several | - | CYP4F11 | -
(reversible) (No18) | 2.26943e-06 prot_Q86W10 [extracellular] + pmet_HMR_1152_REV [peroxisome] => 5-oxo-6-trans-LTB4 [peroxisome] + H+ [peroxisome] + NADPH [peroxisome] | several | - | CYP4Z1 | -
(reversible) (No19) | 2.26943e-06 prot_Q9HCS2 [extracellular] + pmet_HMR_1152_REV [peroxisome] => 5-oxo-6-trans-LTB4 [peroxisome] + H+ [peroxisome] + NADPH [peroxisome] | several | - | CYP4F12 | -
(reversible) (No20) | 2.26943e-06 prot_Q8N118 [extracellular] + pmet_HMR_1152_REV [peroxisome] => 5-oxo-6-trans-LTB4 [peroxisome] + H+ [peroxisome] + NADPH [peroxisome] | several | - | CYP4X1 | -
(reversible) (No21) | 2.26943e-06 prot_P98187 [extracellular] + pmet_HMR_1152_REV [peroxisome] => 5-oxo-6-trans-LTB4 [peroxisome] + H+ [peroxisome] + NADPH [peroxisome] | several | - | CYP4F8 | -
(reversible) (No22) | 6.56685e-06 prot_P20813 [extracellular] + pmet_HMR_1152_REV [peroxisome] => 5-oxo-6-trans-LTB4 [peroxisome] + H+ [peroxisome] + NADPH [peroxisome] | several | - | CYP2B6 | -
(reversible) (No23) | 2.26943e-06 prot_P24903 [extracellular] + pmet_HMR_1152_REV [peroxisome] => 5-oxo-6-trans-LTB4 [peroxisome] + H+ [peroxisome] + NADPH [peroxisome] | several | - | CYP2F1 | -
(reversible) (No24) | 2.26943e-06 prot_Q16696 [extracellular] + pmet_HMR_1152_REV [peroxisome] => 5-oxo-6-trans-LTB4 [peroxisome] + H+ [peroxisome] + NADPH [peroxisome] | several | - | CYP2A13 | -
(reversible) (No25) | 2.26943e-06 prot_P20853 [extracellular] + pmet_HMR_1152_REV [peroxisome] => 5-oxo-6-trans-LTB4 [peroxisome] + H+ [peroxisome] + NADPH [peroxisome] | several | - | CYP2A7 | -
(reversible) (No26) | 6.56685e-06 prot_P11509 [extracellular] + pmet_HMR_1152_REV [peroxisome] => 5-oxo-6-trans-LTB4 [peroxisome] + H+ [peroxisome] + NADPH [peroxisome] | several | - | CYP2A6 | -
(reversible) (No1) | 2.26943e-06 prot_P10635 [extracellular] + pmet_HMR_1153_REV [cytosol] => 6,7-dihydro-5-oxo-LTB4 [cytosol] + H+ [cytosol] + NADPH [cytosol] | several | - | CYP2D6 | -
(reversible) (No2) | 2.26943e-06 prot_P20815 [extracellular] + pmet_HMR_1153_REV [cytosol] => 6,7-dihydro-5-oxo-LTB4 [cytosol] + H+ [cytosol] + NADPH [cytosol] | several | - | CYP3A5 | -
(reversible) (No3) | 2.26943e-06 prot_P33260 [extracellular] + pmet_HMR_1153_REV [cytosol] => 6,7-dihydro-5-oxo-LTB4 [cytosol] + H+ [cytosol] + NADPH [cytosol] | several | - | CYP2C18 | -
(reversible) (No4) | 6.56685e-06 prot_P05181 [extracellular] + pmet_HMR_1153_REV [cytosol] => 6,7-dihydro-5-oxo-LTB4 [cytosol] + H+ [cytosol] + NADPH [cytosol] | several | - | CYP2E1 | -
(reversible) (No5) | 2.26943e-06 prot_P51589 [extracellular] + pmet_HMR_1153_REV [cytosol] => 6,7-dihydro-5-oxo-LTB4 [cytosol] + H+ [cytosol] + NADPH [cytosol] | several | - | CYP2J2 | -
(reversible) (No6) | 5.31632e-06 prot_P11511 [extracellular] + pmet_HMR_1153_REV [cytosol] => 6,7-dihydro-5-oxo-LTB4 [cytosol] + H+ [cytosol] + NADPH [cytosol] | several | - | CYP19A1 | -
(reversible) (No7) | 2.26943e-06 prot_Q16678 [extracellular] + pmet_HMR_1153_REV [cytosol] => 6,7-dihydro-5-oxo-LTB4 [cytosol] + H+ [cytosol] + NADPH [cytosol] | several | - | CYP1B1 | -
(reversible) (No8) | 6.56685e-06 prot_P11712 [extracellular] + pmet_HMR_1153_REV [cytosol] => 6,7-dihydro-5-oxo-LTB4 [cytosol] + H+ [cytosol] + NADPH [cytosol] | several | - | CYP2C9 | -
(reversible) (No9) | 2.26943e-06 prot_P10632 [extracellular] + pmet_HMR_1153_REV [cytosol] => 6,7-dihydro-5-oxo-LTB4 [cytosol] + H+ [cytosol] + NADPH [cytosol] | several | - | CYP2C8 | -
(reversible) (No10) | 2.26943e-06 prot_P04798 [extracellular] + pmet_HMR_1153_REV [cytosol] => 6,7-dihydro-5-oxo-LTB4 [cytosol] + H+ [cytosol] + NADPH [cytosol] | several | - | CYP1A1 | -
(reversible) (No11) | 2.26943e-06 prot_P05177 [extracellular] + pmet_HMR_1153_REV [cytosol] => 6,7-dihydro-5-oxo-LTB4 [cytosol] + H+ [cytosol] + NADPH [cytosol] | several | - | CYP1A2 | -
(reversible) (No12) | 2.26943e-06 prot_P13584 [extracellular] + pmet_HMR_1153_REV [cytosol] => 6,7-dihydro-5-oxo-LTB4 [cytosol] + H+ [cytosol] + NADPH [cytosol] | several | - | CYP4B1 | -
(reversible) (No13) | 2.26943e-06 prot_Q7Z449 [extracellular] + pmet_HMR_1153_REV [cytosol] => 6,7-dihydro-5-oxo-LTB4 [cytosol] + H+ [cytosol] + NADPH [cytosol] | several | - | CYP2U1 | -
(reversible) (No14) | 6.56685e-06 prot_P08684 [extracellular] + pmet_HMR_1153_REV [cytosol] => 6,7-dihydro-5-oxo-LTB4 [cytosol] + H+ [cytosol] + NADPH [cytosol] | several | - | CYP3A4 | -
(reversible) (No15) | 2.26943e-06 prot_P24462 [extracellular] + pmet_HMR_1153_REV [cytosol] => 6,7-dihydro-5-oxo-LTB4 [cytosol] + H+ [cytosol] + NADPH [cytosol] | several | - | CYP3A7 | -
(reversible) (No16) | 2.26943e-06 prot_Q96SQ9 [extracellular] + pmet_HMR_1153_REV [cytosol] => 6,7-dihydro-5-oxo-LTB4 [cytosol] + H+ [cytosol] + NADPH [cytosol] | several | - | CYP2S1 | -
(reversible) (No17) | 6.56685e-06 prot_Q9HBI6 [extracellular] + pmet_HMR_1153_REV [cytosol] => 6,7-dihydro-5-oxo-LTB4 [cytosol] + H+ [cytosol] + NADPH [cytosol] | several | - | CYP4F11 | -
(reversible) (No18) | 2.26943e-06 prot_Q86W10 [extracellular] + pmet_HMR_1153_REV [cytosol] => 6,7-dihydro-5-oxo-LTB4 [cytosol] + H+ [cytosol] + NADPH [cytosol] | several | - | CYP4Z1 | -
(reversible) (No19) | 2.26943e-06 prot_Q9HCS2 [extracellular] + pmet_HMR_1153_REV [cytosol] => 6,7-dihydro-5-oxo-LTB4 [cytosol] + H+ [cytosol] + NADPH [cytosol] | several | - | CYP4F12 | -
(reversible) (No20) | 2.26943e-06 prot_Q8N118 [extracellular] + pmet_HMR_1153_REV [cytosol] => 6,7-dihydro-5-oxo-LTB4 [cytosol] + H+ [cytosol] + NADPH [cytosol] | several | - | CYP4X1 | -
(reversible) (No21) | 2.26943e-06 prot_P98187 [extracellular] + pmet_HMR_1153_REV [cytosol] => 6,7-dihydro-5-oxo-LTB4 [cytosol] + H+ [cytosol] + NADPH [cytosol] | several | - | CYP4F8 | -
(reversible) (No22) | 6.56685e-06 prot_P20813 [extracellular] + pmet_HMR_1153_REV [cytosol] => 6,7-dihydro-5-oxo-LTB4 [cytosol] + H+ [cytosol] + NADPH [cytosol] | several | - | CYP2B6 | -
(reversible) (No23) | 2.26943e-06 prot_P24903 [extracellular] + pmet_HMR_1153_REV [cytosol] => 6,7-dihydro-5-oxo-LTB4 [cytosol] + H+ [cytosol] + NADPH [cytosol] | several | - | CYP2F1 | -
(reversible) (No24) | 2.26943e-06 prot_Q16696 [extracellular] + pmet_HMR_1153_REV [cytosol] => 6,7-dihydro-5-oxo-LTB4 [cytosol] + H+ [cytosol] + NADPH [cytosol] | several | - | CYP2A13 | -
(reversible) (No25) | 2.26943e-06 prot_P20853 [extracellular] + pmet_HMR_1153_REV [cytosol] => 6,7-dihydro-5-oxo-LTB4 [cytosol] + H+ [cytosol] + NADPH [cytosol] | several | - | CYP2A7 | -
(reversible) (No26) | 6.56685e-06 prot_P11509 [extracellular] + pmet_HMR_1153_REV [cytosol] => 6,7-dihydro-5-oxo-LTB4 [cytosol] + H+ [cytosol] + NADPH [cytosol] | several | - | CYP2A6 | -
(reversible) (No1) | 2.26943e-06 prot_P10635 [extracellular] + pmet_HMR_1154_REV [mitochondria] => 6,7-dihydro-5-oxo-LTB4 [mitochondria] + H+ [mitochondria] + NADPH [mitochondria] | several | - | CYP2D6 | -
(reversible) (No2) | 2.26943e-06 prot_P20815 [extracellular] + pmet_HMR_1154_REV [mitochondria] => 6,7-dihydro-5-oxo-LTB4 [mitochondria] + H+ [mitochondria] + NADPH [mitochondria] | several | - | CYP3A5 | -
(reversible) (No3) | 2.26943e-06 prot_P33260 [extracellular] + pmet_HMR_1154_REV [mitochondria] => 6,7-dihydro-5-oxo-LTB4 [mitochondria] + H+ [mitochondria] + NADPH [mitochondria] | several | - | CYP2C18 | -
(reversible) (No4) | 6.56685e-06 prot_P05181 [extracellular] + pmet_HMR_1154_REV [mitochondria] => 6,7-dihydro-5-oxo-LTB4 [mitochondria] + H+ [mitochondria] + NADPH [mitochondria] | several | - | CYP2E1 | -
(reversible) (No5) | 2.26943e-06 prot_P51589 [extracellular] + pmet_HMR_1154_REV [mitochondria] => 6,7-dihydro-5-oxo-LTB4 [mitochondria] + H+ [mitochondria] + NADPH [mitochondria] | several | - | CYP2J2 | -
(reversible) (No6) | 5.31632e-06 prot_P11511 [extracellular] + pmet_HMR_1154_REV [mitochondria] => 6,7-dihydro-5-oxo-LTB4 [mitochondria] + H+ [mitochondria] + NADPH [mitochondria] | several | - | CYP19A1 | -
(reversible) (No7) | 2.26943e-06 prot_Q16678 [extracellular] + pmet_HMR_1154_REV [mitochondria] => 6,7-dihydro-5-oxo-LTB4 [mitochondria] + H+ [mitochondria] + NADPH [mitochondria] | several | - | CYP1B1 | -

Subsystem: Transport